Organism: Neisseria flavescens SK114
Category: Metabolite Pathway / Metabolic
Propagated by homology from SMP0001771

Summary:
Phospholipids are membrane components in E. coli. The major phospholipids of E. coli are phosphatidylethanolamine, phosphatidylglycerol, and cardiolipin. All phospholipids contain sn-glycerol-3-phosphate esterified with fatty acids at the sn-1 and sn-2 positions. The reaction starts from a glycerone phosphate (dihydroxyacetone phosphate) produced in glycolysis. The glycerone phosphate is transformed into an sn-glycerol 3-phosphate (glycerol 3 phosphate) by NADPH-driven glycerol-3-phosphate dehydrogenase. sn-Glycerol 3-phosphate is transformed to a 1-acyl-sn-glycerol 3-phosphate (lysophosphatidic acid). This can be achieved by an sn-glycerol-3-phosphate acyltransferase that interacts either with a long-chain acyl-CoA or with an acyl-[acp]. The 1-acyl-sn-glycerol 3-phosphate is transformed into a 1,2-diacyl-sn-glycerol 3-phosphate (phosphatidic acid) through a 1-acylglycerol-3-phosphate O-acyltransferase. This compound is then converted into a CPD-diacylglycerol through a CTP phosphatidate cytididyltransferase. CPD-diacylglycerol can be transformed either into an L-1-phosphatidylserine or an L-1-phosphatidylglycerol-phosphate through a phosphatidylserine synthase or a phosphatidylglycerophosphate synthase, respectively. The L-1-phosphatidylserine transforms into L-1-phosphatidylethanolamine through a phosphatidylserine decarboxylase. On the other hand, L-1-phosphatidylglycerol-phosphate gets transformed into an L-1-phosphatidyl-glycerol through a phosphatidylglycerophosphatase. These 2 products combine to produce a cardiolipin and an ethanolamine. The L-1 phosphatidyl-glycerol can also interact with cardiolipin synthase resulting in a glycerol and a cardiolipin.

Pathway: Phospholipid Biosynthesis CL(10:0/18:1(9Z)/10:0/18:1(9Z)) (SMP0560240)